Starch and sucrose metabolism in Escherichia coli KTE221
Subsystem of AGORA2 Escherichia coli KTE221, a genome-scale metabolic model of Escherichia coli KTE221, version 2.01. It holds 27 reactions and 35 genes.

1. 1,4-beta-D-Glucan glucohydrolase (BGLA), EC 3.2.1.21
   cellobiose + H2O => 2 D-glucose  (cytosol)
   Genes: WP_000871517.1

2. beta-glucosidase (methyl-alpha-D-glucoside) (MADGBG), EC 3.2.1.21
   H2O + alpha-Methyl-D-glucoside <=> D-glucose + methanol  (cytosol)
   Genes: WP_000871517.1

3. beta-glucosidase (MBDGBG), EC 3.2.1.21
   H2O + beta-Methylglucoside <=> D-glucose + methanol  (cytosol)
   Genes: WP_000871517.1

4. Maltose phosphorylase (MLTP4), EC 2.4.1.8
   Maltose + phosphate <=> beta D-Glucose 1-phosphate + D-glucose  (cytosol)
   Genes: A17G_RS10800 and A17G_RS10800

5. alpha,alpha-Trehalose:orthophosphate beta-D-glucosyltransferase (TREGLUDR2), EC 2.4.1.64
   phosphate + Trehalose <=> beta D-Glucose 1-phosphate + D-glucose  (cytosol)
   Genes: A17G_RS10800 and A17G_RS10800

6. Sucrose:sucrose 1F-beta-D-fructosyltransferase (S1FBFRCTSLT)
   2 Sucrose <=> 1F-beta-D-Fructosylsucrose + D-glucose  (cytosol)
   Genes: WP_001323688.1 or A17G_RS12625

7. beta-glucoside kinase, cellobiose kinase (CELLBK)
   ATP + cellobiose => 6-Phospho-beta-D-glucosyl-(1,4)-D-glucose + ADP + H+  (cytosol)
   Genes: A17G_RS11725 or WP_001116566.1

8. glycogen synthase (ADPGlc) (GLCS1), EC 2.4.1.21
   ADP alpha-D-glucoside(2-) => ADP + Glycogen + H+  (cytosol)
   Genes: A17G_RS21165

9. glycogen phosphorylase (GLCP)
   Glycogen + phosphate => D-Glucose 1-phosphate  (cytosol)
   Genes: (A17G_RS21235 or WP_000081909.1) or (WP_000993449.1 or A17G_RS21170)

10. 3 phospho D glyceroyl phosphate alpha D glucose 1 phosphate 6 phosphotransferase (G16BPSi)
   3-Phospho-D-glyceroyl phosphate + D-Glucose 1-phosphate => 3-Phospho-D-glycerate + Alpha-D-Glucose 1,6-bisphosphate  (cytosol)
   Genes: A17G_RS18670

11. D Glucose 1 phosphate D glucose 1 phosphate 6 phosphotransferase irreversible (G1PPTi)
   2 D-Glucose 1-phosphate + H+ => Alpha-D-Glucose 1,6-bisphosphate + D-glucose  (cytosol)
   Genes: WP_001296796.1

12. Maltodextrin phosphorylase (maltopentaose) (MLTP1), EC 2.4.1.1
   maltopentaose + phosphate <=> D-Glucose 1-phosphate + Maltotetraose  (cytosol)
   Genes: WP_000081909.1 or A17G_RS21235

13. Maltodextrin phosphorylase (maltohexaose) (MLTP2), EC 2.4.1.1
   Maltohexaose + phosphate <=> D-Glucose 1-phosphate + maltopentaose  (cytosol)
   Genes: A17G_RS21235 or WP_000081909.1

14. Maltodextrin phosphorylase (maltoheptaose) (MLTP3), EC 2.4.1.1
   maltoheptaose + phosphate <=> D-Glucose 1-phosphate + Maltohexaose  (cytosol)
   Genes: WP_000081909.1 or A17G_RS21235

15. Amylomaltase (maltohexaose) (AMALT4), EC 2.4.1.25
   Maltose + Maltohexaose => D-glucose + maltoheptaose  (cytosol)
   Genes: A17G_RS21240

16. Amylomaltase (maltopentaose) (AMALT3), EC 2.4.1.25
   Maltose + maltopentaose => D-glucose + Maltohexaose  (cytosol)
   Genes: A17G_RS21240

17. Amylomaltase (maltotetraose) (AMALT2), EC 2.4.1.25
   Maltose + Maltotetraose => D-glucose + maltopentaose  (cytosol)
   Genes: A17G_RS21240

18. maltose-6-phosphate hydrolase (MALT6PH), EC 3.2.1.122
   H2O + Maltose 6-phosphate => D-Glucose 6-phosphate + D-glucose  (cytosol)

19. alpha,alpha-trehalose-phosphate synthase (UDP-forming) (TRE6PS), EC 2.4.1.15
   D-Glucose 6-phosphate + UDPglucose => H+ + alpha,alpha-Trehalose 6-phosphate + UDP  (cytosol)
   Genes: A17G_RS07110

20. trehalose-6-phosphate hydrolase (TRE6PH), EC 3.2.1.93
   H2O + alpha,alpha-Trehalose 6-phosphate => D-Glucose 6-phosphate + D-glucose  (cytosol)
   Genes: A17G_RS16975

21. trehalose-phosphatase (TRE6PP), EC 3.1.3.12
   H2O + alpha,alpha-Trehalose 6-phosphate => phosphate + Trehalose  (cytosol)
   Genes: WP_001295645.1 or A17G_RS07105

22. maltose trehalose isomerase (MTI), EC 5.4.99.16
   Trehalose <=> Maltose  (cytosol)
   Genes: A17G_RS02110 or WP_001774603.1

23. Amylomaltase (maltotriose) (AMALT1), EC 2.4.1.25
   Maltose + maltotriose => D-glucose + Maltotetraose  (cytosol)
   Genes: A17G_RS21240

24. Alpha-Glucosidase (MALT), EC 3.2.1.20
   H2O + Maltose => 2 D-glucose  (cytosol)
   Genes: (WP_000695453.1 or WP_000380837.1) or A17G_RS15345 or (WP_001774521.1 or WP_000649007.1 or A17G_RS13605 or A17G_RS07310)

25. maltose O-acetyltransferase (MALTATr), EC 2.3.1.79
   Acetyl-CoA + Maltose <=> Acetyl-maltose + CoA  (cytosol)
   Genes: A17G_RS15070 or WP_000102568.1

26. Alpha, Alpha-Trehalase (TREH), EC 3.2.1.28
   H2O + Trehalose => 2 D-glucose  (cytosol)
   Genes: (A17G_RS11400 or WP_000934218.1) or A17G_RS20760 or (WP_000945912.1 or A17G_RS08560)

27. UDPglucose Pyrophosphohydrolase (UDPGP), EC 3.6.1.45, 3.6.1.8, 3.6.1.9
   H2O + UDPglucose => D-Glucose 1-phosphate + 2 H+ + UMP  (cytosol)
   Genes: A17G_RS14965